AGORA2 Clostridium sp KLE 1755: Plant polysaccharide degradation
Organism: Clostridium sp KLE 1755
6 reactions and 23 genes.

1. arabinotriose arabinosidase (ARABASE3e), EC 3.2.1.55
   Arabinotriose + 2 H2O => 3 L-arabinose  (extracellular space)
   Genes: (HMPREF1548_RS18295 or HMPREF1548_RS04660 or HMPREF1548_RS12120 or HMPREF1548_RS16970 or HMPREF1548_RS15195) or (HMPREF1548_RS20825 or HMPREF1548_RS28210 or HMPREF1548_RS22035)
   MetaNetX MNXR80461

2. a-galactosidase (stachyose) (STYSGH), EC 3.2.1.22
   H2O + Stachyose <=> D-Galactose + Raffinose  (cytosol)
   Genes: HMPREF1548_RS05225 or HMPREF1548_RS06880 or HMPREF1548_RS05405 or HMPREF1548_RS08890 or HMPREF1548_RS07660 or HMPREF1548_RS02705 or HMPREF1548_RS01360 or HMPREF1548_RS05905 or HMPREF1548_RS04000
   MetaNetX MNXR35877

3. Raffinose galactohydrolase (RAFGH), EC 3.2.1.22
   H2O + Raffinose => D-Galactose + Sucrose  (cytosol)
   Genes: HMPREF1548_RS05905 or HMPREF1548_RS04000 or HMPREF1548_RS06880 or HMPREF1548_RS05225 or HMPREF1548_RS05405 or HMPREF1548_RS02705 or HMPREF1548_RS08890 or HMPREF1548_RS07660 or HMPREF1548_RS01360
   MetaNetX MNXR32322

4. sucrose hydrolyzing enzyme (SUCR), EC 3.2.1.26
   H2O + Sucrose => D-Fructose + D-glucose  (cytosol)
   Genes: HMPREF1548_RS24415 or HMPREF1548_RS16610
   MetaNetX MNXR93687

5. raffinose hydrolyzing enzyme (RAFH), EC 3.2.1.26
   H2O + Raffinose => D-Fructose + Melibiose  (cytosol)
   Genes: HMPREF1548_RS27315 or HMPREF1548_RS11195 or HMPREF1548_RS27530 or HMPREF1548_RS25875
   MetaNetX MNXR84097

6. a-galactosidase (melibiose) (GALS3), EC 3.2.1.22
   H2O + Melibiose => D-Galactose + D-glucose  (cytosol)
   Genes: HMPREF1548_RS04000 or HMPREF1548_RS05905 or HMPREF1548_RS05405 or HMPREF1548_RS06880 or HMPREF1548_RS05225 or HMPREF1548_RS08890 or HMPREF1548_RS02705 or HMPREF1548_RS07660 or HMPREF1548_RS01360
   MetaNetX MNXR93706